AGORA2 Escherichia coli 3 4870: Transport, periplasmatic (part 3 of 6)
Organism: Escherichia coli 3 4870
1141 reactions.

- cerivastatin-M1-glucuronide [periplasm] + proton [periplasm] → cerivastatin-M1-glucuronide [cytosol] + proton [cytosol]. Glucuronate transport in via proton symport cerivastatin-M1-glucuronide, periplasmatic, no gene assigned.
- cerivastatin-M23-glucuronide [extracellular space] ⇌ cerivastatin-M23-glucuronide [periplasm]. cerivastatin-M23-glucuronide diffusion extracellular to periplasm, no gene assigned.
- cerivastatin-M23-glucuronide [periplasm] + proton [periplasm] → cerivastatin-M23-glucuronide [cytosol] + proton [cytosol]. Glucuronate transport in via proton symport cerivastatin-M23-glucuronide, periplasmatic, no gene assigned.
- Cyanate [extracellular space] ⇌ Cyanate [periplasm]. Cyanate diffusion extracellular to periplasm, no gene assigned.
- Cyanate [periplasm] + proton [periplasm] → Cyanate [cytosol] + proton [cytosol]. Cyanate transport via proton symport, periplasmatic, no gene assigned.
- Cytidine [extracellular space] ⇌ Cytidine [periplasm]. Cytidine diffusion extracellular to periplasm, no gene assigned.
- Cytidine [periplasm] + proton [periplasm] → Cytidine [cytosol] + proton [cytosol]. cytidine transport in via proton symport, periplasmatic, no gene assigned.
- Cytidine [periplasm] + Sodium [periplasm] → Cytidine [cytosol] + Sodium [cytosol]. Cytidine Transport in via Sodium Symport, periplasmatic, no gene assigned.
- Clonazepam [extracellular space] ⇌ Clonazepam [periplasm]. Clonazepam diffusion extracellular to periplasm, no gene assigned.
- Deaminated Amiodarone Glucuronide (M14) [extracellular space] ⇌ Deaminated Amiodarone Glucuronide (M14) [periplasm]. Deaminated Amiodarone Glucuronide (M14) diffusion extracellular to periplasm, no gene assigned.
- Deaminated Amiodarone Glucuronide (M14) [periplasm] + proton [periplasm] → Deaminated Amiodarone Glucuronide (M14) [cytosol] + proton [cytosol]. Glucuronate transport in via proton symport Deaminated Amiodarone Glucuronide (M14), periplasmatic, no gene assigned.
- Deaminated Amiodarone (M5) [cytosol] → Deaminated Amiodarone (M5) [periplasm]. beta-glucuronidase reaction product export Deaminated Amiodarone (M5), periplasmatic, no gene assigned.
- Deaminated Amiodarone (M5) [extracellular space] ⇌ Deaminated Amiodarone (M5) [periplasm]. Deaminated Amiodarone (M5) diffusion extracellular to periplasm, no gene assigned.
- 2-deoxyadenosine [extracellular space] ⇌ 2-deoxyadenosine [periplasm]. 2-deoxyadenosine diffusion extracellular to periplasm, no gene assigned.
- 2-deoxyadenosine [periplasm] + proton [periplasm] ⇌ 2-deoxyadenosine [cytosol] + proton [cytosol]. deoxyadenosine transport in via proton symport reversible, periplasmatic, no gene assigned.
- Diclofenac Acyl Glucuronide [extracellular space] ⇌ Diclofenac Acyl Glucuronide [periplasm]. Diclofenac Acyl Glucuronide diffusion extracellular to periplasm, no gene assigned.
- Diclofenac Acyl Glucuronide [periplasm] + proton [periplasm] → Diclofenac Acyl Glucuronide [cytosol] + proton [cytosol]. Glucuronate transport in via proton symport Diclofenac Acyl Glucuronide, periplasmatic, no gene assigned.
- Diclofenac [cytosol] → Diclofenac [periplasm]. beta-glucuronidase reaction product export Diclofenac, periplasmatic, no gene assigned.
- Diclofenac [extracellular space] ⇌ Diclofenac [periplasm]. Diclofenac diffusion extracellular to periplasm, no gene assigned.
- deoxycholic acid [extracellular space] ⇌ deoxycholic acid [periplasm]. deoxycholic acid diffusion extracellular to periplasm, no gene assigned.
- Deoxycytidine [extracellular space] ⇌ Deoxycytidine [periplasm]. Deoxycytidine diffusion extracellular to periplasm, no gene assigned.
- Deoxycytidine [periplasm] + proton [periplasm] ⇌ Deoxycytidine [cytosol] + proton [cytosol]. deoxycytidine transport in via proton symport reversible, periplasmatic, no gene assigned.
- Di-N-Desethylamiodarone Glucuronide Conjugate (DDEA_Glc) [extracellular space] ⇌ Di-N-Desethylamiodarone Glucuronide Conjugate (DDEA_Glc) [periplasm]. Di-N-Desethylamiodarone Glucuronide Conjugate (DDEA_Glc)  diffusion extracellular to periplasm, no gene assigned.
- Di-N-Desethylamiodarone Glucuronide Conjugate (DDEA_Glc) [periplasm] + proton [periplasm] → Di-N-Desethylamiodarone Glucuronide Conjugate (DDEA_Glc) [cytosol] + proton [cytosol]. Glucuronate transport in via proton symport Di-N-Desethylamiodarone Glucuronide Conjugate (DDEA_Glc), periplasmatic, no gene assigned.
- Di-N-Desethylamiodarone (DDEA) [cytosol] → Di-N-Desethylamiodarone (DDEA) [periplasm]. beta-glucuronidase reaction product export Di-N-Desethylamiodarone (DDEA), periplasmatic, no gene assigned.
- Di-N-Desethylamiodarone (DDEA) [extracellular space] ⇌ Di-N-Desethylamiodarone (DDEA) [periplasm]. Di-N-Desethylamiodarone (DDEA)  diffusion extracellular to periplasm, no gene assigned.
- Desmethylastemozole Glucuronide [extracellular space] ⇌ Desmethylastemozole Glucuronide [periplasm]. Desmethylastemozole Glucuronide diffusion extracellular to periplasm, no gene assigned.
- Desmethylastemozole Glucuronide [periplasm] + proton [periplasm] → Desmethylastemozole Glucuronide [cytosol] + proton [cytosol]. Glucuronate transport in via proton symport Desmethylastemozole Glucuronide, periplasmatic, no gene assigned.
- Desmethylastemizole [cytosol] → Desmethylastemizole [periplasm]. beta-glucuronidase reaction product export Desmethylastemizole, periplasmatic, no gene assigned.
- Desmethylastemizole [extracellular space] ⇌ Desmethylastemizole [periplasm]. Desmethylastemizole diffusion extracellular to periplasm, no gene assigned.
- Gemcitabine [extracellular space] ⇌ Gemcitabine [periplasm]. Gemcitabine diffusion extracellular to periplasm, no gene assigned.
- Gemcitabine + Water + proton → 2,2-Difluorodeoxyuridine + Ammonium in the periplasm. Cytidine Deaminase (Gemcitabine), periplasmatic, no gene assigned.
- 2,2-Difluorodeoxyuridine [extracellular space] ⇌ 2,2-Difluorodeoxyuridine [periplasm]. 2,2-Difluorodeoxyuridine diffusion extracellular to periplasm, no gene assigned.
- glycochenodeoxycholate [extracellular space] ⇌ glycochenodeoxycholate [periplasm]. glycochenodeoxycholate diffusion extracellular to periplasm, no gene assigned.
- Deoxyguanosine [extracellular space] ⇌ Deoxyguanosine [periplasm]. Deoxyguanosine diffusion extracellular to periplasm, no gene assigned.
- Deoxyguanosine [periplasm] + proton [periplasm] → Deoxyguanosine [cytosol] + proton [cytosol]. deoxyguanosine transport in via proton symport, periplasmatic, no gene assigned.
- 2,3-dihydroxicinnamic acid [extracellular space] ⇌ 2,3-dihydroxicinnamic acid [periplasm]. 2,3-dihydroxicinnamic acid diffusion extracellular to periplasm, no gene assigned.
- 2,3-dihydroxicinnamic acid [periplasm] + proton [periplasm] ⇌ 2,3-dihydroxicinnamic acid [cytosol] + proton [cytosol]. 2,3-dihydroxicinnamic acid transport in via proton symport reversible, periplasmatic, no gene assigned.
- 3-(2,3-Dihydroxyphenyl)propanoate [extracellular space] ⇌ 3-(2,3-Dihydroxyphenyl)propanoate [periplasm]. 3-(2,3-Dihydroxyphenyl)propanoate diffusion extracellular to periplasm, no gene assigned.
- 3-(2,3-Dihydroxyphenyl)propanoate [periplasm] + proton [periplasm] ⇌ 3-(2,3-Dihydroxyphenyl)propanoate [cytosol] + proton [cytosol]. 3-(2,3-Dihydroxyphenyl)propanoate transport in via proton symport reversible, periplasmatic, no gene assigned.
- Digoxin 16-Glucuronide [extracellular space] ⇌ Digoxin 16-Glucuronide [periplasm]. Digoxin 16-Glucuronide diffusion extracellular to periplasm, no gene assigned.
- Digoxin 16-Glucuronide [periplasm] + proton [periplasm] → Digoxin 16-Glucuronide [cytosol] + proton [cytosol]. Glucuronate transport in via proton symport Digoxin 16-Glucuronide, periplasmatic, no gene assigned.
- Digoxin [cytosol] → Digoxin [periplasm]. beta-glucuronidase reaction product export Digoxin, periplasmatic, no gene assigned.
- Digoxin [extracellular space] ⇌ Digoxin [periplasm]. Digoxin diffusion extracellular to periplasm, no gene assigned.
- Deoxyinosine [extracellular space] ⇌ Deoxyinosine [periplasm]. Deoxyinosine diffusion extracellular to periplasm, no gene assigned.
- Deoxyinosine [periplasm] + proton [periplasm] → Deoxyinosine [cytosol] + proton [cytosol]. deoxyinosine transport in via proton symport, periplasmatic, no gene assigned.
- Deleobuvir Glucuronide [extracellular space] ⇌ Deleobuvir Glucuronide [periplasm]. Deleobuvir Glucuronide diffusion extracellular to periplasm, no gene assigned.
- Deleobuvir Glucuronide [periplasm] + proton [periplasm] → Deleobuvir Glucuronide [cytosol] + proton [cytosol]. Glucuronate transport in via proton symport Deleobuvir Glucuronide, periplasmatic, no gene assigned.
- Deleobuvir [cytosol] → Deleobuvir [periplasm]. beta-glucuronidase reaction product export Deleobuvir, periplasmatic, no gene assigned.
- Deleobuvir [extracellular space] ⇌ Deleobuvir [periplasm]. Deleobuvir diffusion extracellular to periplasm, no gene assigned.
- Dimethylamine [extracellular space] ⇌ Dimethylamine [periplasm]. Dimethylamine diffusion extracellular to periplasm, no gene assigned.
- Dimethylamine [periplasm] + proton [periplasm] ⇌ Dimethylamine [cytosol] + proton [cytosol]. Dimethylamine transport via proton symport, reversible, periplasmatic, no gene assigned.
- Dimethyl sulfoxide [extracellular space] ⇌ Dimethyl sulfoxide [periplasm]. Dimethyl sulfoxide diffusion extracellular to periplasm, no gene assigned.
- Dimethyl sulfide [extracellular space] ⇌ Dimethyl sulfide [periplasm]. Dimethyl sulfide diffusion extracellular to periplasm, no gene assigned.
- 5-O-Desmethyl Donepezil [cytosol] → 5-O-Desmethyl Donepezil [periplasm]. beta-glucuronidase reaction product export 5-O-Desmethyl Donepezil, periplasmatic, no gene assigned.
- 5-O-Desmethyl Donepezil [extracellular space] ⇌ 5-O-Desmethyl Donepezil [periplasm]. 5-O-Desmethyl Donepezil diffusion extracellular to periplasm, no gene assigned.
- 6-O-Desmethyldonepezil [cytosol] → 6-O-Desmethyldonepezil [periplasm]. beta-glucuronidase reaction product export 6-O-Desmethyldonepezil, periplasmatic, no gene assigned.
- 6-O-Desmethyldonepezil [extracellular space] ⇌ 6-O-Desmethyldonepezil [periplasm]. 6-O-Desmethyldonepezil diffusion extracellular to periplasm, no gene assigned.
- Donepezil Metabolite M11 [extracellular space] ⇌ Donepezil Metabolite M11 [periplasm]. Donepezil Metabolite M11 diffusion extracellular to periplasm, no gene assigned.
- Donepezil Metabolite M11 [periplasm] + proton [periplasm] → Donepezil Metabolite M11 [cytosol] + proton [cytosol]. Glucuronate transport in via proton symport Donepezil Metabolite M11, periplasmatic, no gene assigned.
- Donepezil Metabolite M12 [extracellular space] ⇌ Donepezil Metabolite M12 [periplasm]. Donepezil Metabolite M12 diffusion extracellular to periplasm, no gene assigned.
- Donepezil Metabolite M12 [periplasm] + proton [periplasm] → Donepezil Metabolite M12 [cytosol] + proton [cytosol]. Glucuronate transport in via proton symport Donepezil Metabolite M12, periplasmatic, no gene assigned.
- Donepezil Metabolite M13 [extracellular space] ⇌ Donepezil Metabolite M13 [periplasm]. Donepezil Metabolite M13 diffusion extracellular to periplasm, no gene assigned.
- Donepezil Metabolite M13 [periplasm] + proton [periplasm] → Donepezil Metabolite M13 [cytosol] + proton [cytosol]. Glucuronate transport in via proton symport Donepezil Metabolite M13, periplasmatic, no gene assigned.
- Donepezil Metabolite M14 [extracellular space] ⇌ Donepezil Metabolite M14 [periplasm]. Donepezil Metabolite M14 diffusion extracellular to periplasm, no gene assigned.
- Donepezil Metabolite M14 [periplasm] + proton [periplasm] → Donepezil Metabolite M14 [cytosol] + proton [cytosol]. Glucuronate transport in via proton symport Donepezil Metabolite M14, periplasmatic, no gene assigned.
- Donepezil Metabolite M9 [cytosol] → Donepezil Metabolite M9 [periplasm]. beta-glucuronidase reaction product export Donepezil Metabolite M9, periplasmatic, no gene assigned.
- Donepezil Metabolite M9 [extracellular space] ⇌ Donepezil Metabolite M9 [periplasm]. Donepezil Metabolite M9 diffusion extracellular to periplasm, no gene assigned.
- Etravarine Dihydroxylated Glucuronide [extracellular space] ⇌ Etravarine Dihydroxylated Glucuronide [periplasm]. Etravarine Dihydroxylated Glucuronide diffusion extracellular to periplasm, no gene assigned.
- Etravarine Dihydroxylated Glucuronide [periplasm] + proton [periplasm] → Etravarine Dihydroxylated Glucuronide [cytosol] + proton [cytosol]. Glucuronate transport in via proton symport Etravarine Dihydroxylated Glucuronide, periplasmatic, no gene assigned.
- Etravarine Dihydroxylated (M4, M5, M6) [cytosol] → Etravarine Dihydroxylated (M4, M5, M6) [periplasm]. beta-glucuronidase reaction product export Etravarine Dihydroxylated (M4  M5  M6), periplasmatic, no gene assigned.
- Etravarine Dihydroxylated (M4, M5, M6) [extracellular space] ⇌ Etravarine Dihydroxylated (M4, M5, M6) [periplasm]. Etravarine Dihydroxylated (M4, M5, M6) diffusion extracellular to periplasm, no gene assigned.
- Dihydroxyvoriconazole Glucuronide [extracellular space] ⇌ Dihydroxyvoriconazole Glucuronide [periplasm]. Dihydroxyvoriconazole Glucuronide diffusion extracellular to periplasm, no gene assigned.
- Dihydroxyvoriconazole Glucuronide [periplasm] + proton [periplasm] → Dihydroxyvoriconazole Glucuronide [cytosol] + proton [cytosol]. Glucuronate transport in via proton symport Dihydroxyvoriconazole Glucuronide, periplasmatic, no gene assigned.
- Dihydroxyvoriconazole [cytosol] → Dihydroxyvoriconazole [periplasm]. beta-glucuronidase reaction product export Dihydroxyvoriconazole, periplasmatic, no gene assigned.
- Dihydroxyvoriconazole [extracellular space] ⇌ Dihydroxyvoriconazole [periplasm]. Dihydroxyvoriconazole diffusion extracellular to periplasm, no gene assigned.
- 2-deoxy-D-ribose [extracellular space] ⇌ 2-deoxy-D-ribose [periplasm]. 2-deoxy-D-ribose diffusion extracellular to periplasm, no gene assigned.
- ATP [cytosol] + 2-deoxy-D-ribose [periplasm] + Water [cytosol] → ADP [cytosol] + 2-deoxy-D-ribose [cytosol] + proton [cytosol] + hydrogenphosphate [cytosol]. Deoxyribose transport via ABC system, periplasmatic, no gene assigned.
- Deoxyuridine [extracellular space] ⇌ Deoxyuridine [periplasm]. Deoxyuridine diffusion extracellular to periplasm, no gene assigned.
- Deoxyuridine [periplasm] + proton [periplasm] → Deoxyuridine [cytosol] + proton [cytosol]. deoxyuridine transport in via proton symport, periplasmatic, no gene assigned.
- Dextrorphan O-Glucuronide [extracellular space] ⇌ Dextrorphan O-Glucuronide [periplasm]. Dextrorphan O-Glucuronide diffusion extracellular to periplasm, no gene assigned.
- Dextrorphan O-Glucuronide [periplasm] + proton [periplasm] → Dextrorphan O-Glucuronide [cytosol] + proton [cytosol]. Glucuronate transport in via proton symport Dextrorphan O-Glucuronide, periplasmatic, no gene assigned.
- Dextrorphan [cytosol] → Dextrorphan [periplasm]. beta-glucuronidase reaction product export Dextrorphan, periplasmatic, no gene assigned.
- Dextrorphan [extracellular space] ⇌ Dextrorphan [periplasm]. Dextrorphan diffusion extracellular to periplasm, no gene assigned.
- Efavirenz Glucuronide [extracellular space] ⇌ Efavirenz Glucuronide [periplasm]. Efavirenz Glucuronide diffusion extracellular to periplasm, no gene assigned.
- Efavirenz Glucuronide [periplasm] + proton [periplasm] → Efavirenz Glucuronide [cytosol] + proton [cytosol]. Glucuronate transport in via proton symport Efavirenz Glucuronide, periplasmatic, no gene assigned.
- Efavirenz [cytosol] → Efavirenz [periplasm]. beta-glucuronidase reaction product export Efavirenz, periplasmatic, no gene assigned.
- Efavirenz [extracellular space] ⇌ Efavirenz [periplasm]. Efavirenz diffusion extracellular to periplasm, no gene assigned.
- Eltrombopag Glucuronide (M2) [extracellular space] ⇌ Eltrombopag Glucuronide (M2) [periplasm]. Eltrombopag Glucuronide (M2) diffusion extracellular to periplasm, no gene assigned.
- Eltrombopag Glucuronide (M2) [periplasm] + proton [periplasm] → Eltrombopag Glucuronide (M2) [cytosol] + proton [cytosol]. Glucuronate transport in via proton symport Eltrombopag Glucuronide (M2), periplasmatic, no gene assigned.
- Eltrombopag M3 (Glucuronide Conjugate) [extracellular space] ⇌ Eltrombopag M3 (Glucuronide Conjugate) [periplasm]. Eltrombopag M3 (Glucuronide Conjugate) diffusion extracellular to periplasm, no gene assigned.
- Eltrombopag M3 (Glucuronide Conjugate) [periplasm] + proton [periplasm] → Eltrombopag M3 (Glucuronide Conjugate) [cytosol] + proton [cytosol]. Glucuronate transport in via proton symport Eltrombopag M3 (Glucuronide Conjugate), periplasmatic, no gene assigned.
- Eltrombopag M4 (Glucuronide Conjugate) [extracellular space] ⇌ Eltrombopag M4 (Glucuronide Conjugate) [periplasm]. Eltrombopag M4 (Glucuronide Conjugate) diffusion extracellular to periplasm, no gene assigned.
- Eltrombopag M4 (Glucuronide Conjugate) [periplasm] + proton [periplasm] → Eltrombopag M4 (Glucuronide Conjugate) [cytosol] + proton [cytosol]. Glucuronate transport in via proton symport Eltrombopag M4 (Glucuronide Conjugate), periplasmatic, no gene assigned.
- Eltrombopag [cytosol] → Eltrombopag [periplasm]. beta-glucuronidase reaction product export Eltrombopag, periplasmatic, no gene assigned.
- Eltrombopag [extracellular space] ⇌ Eltrombopag [periplasm]. Eltrombopag diffusion extracellular to periplasm, no gene assigned.
- 17beta-estradiol 3-glucosiduronic acid [extracellular space] ⇌ 17beta-estradiol 3-glucosiduronic acid [periplasm]. 17beta-estradiol 3-glucosiduronic acid diffusion extracellular to periplasm, no gene assigned.
- 17beta-estradiol 3-glucosiduronic acid [periplasm] + proton [periplasm] → 17beta-estradiol 3-glucosiduronic acid [cytosol] + proton [cytosol]. Glucuronate transport in via proton symport estradiol-17-glucuronide, periplasmatic, no gene assigned.
- Estradiol c [cytosol] → Estradiol c [periplasm]. beta-glucuronidase reaction product export estradiol, periplasmatic, no gene assigned.
- Estradiol c [extracellular space] ⇌ Estradiol c [periplasm]. estradiol diffusion extracellular to periplasm, no gene assigned.
- 16-Glucuronide-estriol [extracellular space] ⇌ 16-Glucuronide-estriol [periplasm]. 16-Glucuronide-estriol diffusion extracellular to periplasm, no gene assigned.
- 16-Glucuronide-estriol [periplasm] + proton [periplasm] → 16-Glucuronide-estriol [cytosol] + proton [cytosol]. Glucuronate transport in via proton symport estriol-16-glucuronide, periplasmatic, no gene assigned.
- Estriol c [cytosol] → Estriol c [periplasm]. beta-glucuronidase reaction product export estriol, periplasmatic, no gene assigned.
- Estriol c [extracellular space] ⇌ Estriol c [periplasm]. estriol diffusion extracellular to periplasm, no gene assigned.
- estrone 3-glucosiduronic acid [extracellular space] ⇌ estrone 3-glucosiduronic acid [periplasm]. estrone 3-glucosiduronic acid diffusion extracellular to periplasm, no gene assigned.
- estrone 3-glucosiduronic acid [periplasm] + proton [periplasm] → estrone 3-glucosiduronic acid [cytosol] + proton [cytosol]. Glucuronate transport in via proton symport Estrone-3-glucuronide, periplasmatic, no gene assigned.
- Estrone cytosol [extracellular space] ⇌ Estrone cytosol [periplasm]. estrone diffusion extracellular to periplasm, no gene assigned.
- Estrone cytosol [cytosol] → Estrone cytosol [periplasm]. beta-glucuronidase reaction product export estrone, periplasmatic, no gene assigned.
- Ethanolamine [extracellular space] ⇌ Ethanolamine [periplasm]. etha[c] diffusion extracellular to periplasm, no gene assigned.
- Ethanolamine [periplasm] + proton [periplasm] → Ethanolamine [cytosol] + proton [cytosol]. Ethanolamine transport in via proton symport, periplasmatic, no gene assigned.
- ethanesulfonate [extracellular space] ⇌ ethanesulfonate [periplasm]. ethanesulfonate diffusion extracellular to periplasm, no gene assigned.
- ATP [cytosol] + ethanesulfonate [periplasm] + Water [cytosol] → ADP [cytosol] + ethanesulfonate [cytosol] + proton [cytosol] + hydrogenphosphate [cytosol]. ethanesulfonate transport via ABC system, periplasmatic, no gene assigned.
- Ethanol [extracellular space] ⇌ Ethanol [periplasm]. ethanol diffusion extracellular to periplasm, no gene assigned.
- Ethanol [periplasm] + proton [periplasm] ⇌ Ethanol [cytosol] + proton [cytosol]. ethanol reversible transport via proton symport, periplasmatic, no gene assigned.
- Ezetimibe Glucuronide [extracellular space] ⇌ Ezetimibe Glucuronide [periplasm]. Ezetimibe Glucuronide diffusion extracellular to periplasm, no gene assigned.
- Ezetimibe Glucuronide [periplasm] + proton [periplasm] → Ezetimibe Glucuronide [cytosol] + proton [cytosol]. Glucuronate transport in via proton symport Ezetimibe Glucuronide, periplasmatic, no gene assigned.
- Ezetimibe [cytosol] → Ezetimibe [periplasm]. beta-glucuronidase reaction product export Ezetimibe, periplasmatic, no gene assigned.
- Ezetimibe [extracellular space] ⇌ Ezetimibe [periplasm]. Ezetimibe diffusion extracellular to periplasm, no gene assigned.
- formaldehyde [extracellular space] ⇌ formaldehyde [periplasm]. formaldehyde diffusion extracellular to periplasm, no gene assigned.
- formaldehyde [periplasm] ⇌ formaldehyde [cytosol]. Free Diffusion, periplasmatic, no gene assigned.
- 5-Fluorocytosine [extracellular space] ⇌ 5-Fluorocytosine [periplasm]. 5-Fluorocytosine diffusion extracellular to periplasm, no gene assigned.
- 5-Fluorocytosine [periplasm] ⇌ 5-Fluorocytosine [cytosol]. 5-fluorocytosine transport via Faciliated Diffusion, periplasmatic, no gene assigned.
- Fe2+ [extracellular space] ⇌ Fe2+ [periplasm]. Fe2+ diffusion extracellular to periplasm, no gene assigned.
- ATP [cytosol] + Fe2+ [periplasm] + Water [cytosol] → ADP [cytosol] + Fe2+ [cytosol] + proton [cytosol] + hydrogenphosphate [cytosol]. iron (II) transport via ABC system, periplasmatic, no gene assigned.
- Fe3+ [extracellular space] ⇌ Fe3+ [periplasm]. Fe3+ diffusion extracellular to periplasm, no gene assigned.
- ATP [cytosol] + Fe3+ [periplasm] + Water [cytosol] → ADP [cytosol] + Fe3+ [cytosol] + proton [cytosol] + hydrogenphosphate [cytosol]. iron (III) transport via ABC system, periplasmatic (EC 3.6.3.30), no gene assigned.
- Fe3+ [periplasm] → Fe3+ [cytosol]. iron III transport, periplasmatic, no gene assigned.
- Ferrichrome [extracellular space] ⇌ Ferrichrome [periplasm]. Ferrichrome diffusion extracellular to periplasm, no gene assigned.
- ATP [cytosol] + Ferrichrome [periplasm] + Water [cytosol] → ADP [cytosol] + Ferrichrome [cytosol] + proton [cytosol] + hydrogenphosphate [cytosol]. Ferrichrome transport via ABC module, periplasmatic (EC 3.6.3.34), no gene assigned.
- Folate [cytosol] → Folate [periplasm]. Folate secretion, periplasmatic, no gene assigned.
- Folate [extracellular space] ⇌ Folate [periplasm]. Folate diffusion extracellular to periplasm, no gene assigned.
- Formate [extracellular space] ⇌ Formate [periplasm]. Formate diffusion extracellular to periplasm, no gene assigned.
- Formate [periplasm] + proton [periplasm] ⇌ Formate [cytosol] + proton [cytosol]. formate transport in via proton symport, periplasmatic, no gene assigned.
- D-Fructuronate [extracellular space] ⇌ D-Fructuronate [periplasm]. D-Fructuronate diffusion extracellular to periplasm, no gene assigned.
- D-Fructuronate [periplasm] + proton [periplasm] ⇌ D-Fructuronate [cytosol] + proton [cytosol]. D-fructuronate transport via proton symport, reversible, periplasmatic, no gene assigned.
- D-Fructose [extracellular space] ⇌ D-Fructose [periplasm]. D-Fructose diffusion extracellular to periplasm, no gene assigned.
- D-Fructose [periplasm] + Phosphoenolpyruvate [cytosol] → D-Fructose 1-phosphate [cytosol] + Pyruvate [cytosol]. D-fructose transport via PEP:Pyr PTS, periplasmatic, no gene assigned.
- L-Fucose 1-phosphate [extracellular space] ⇌ L-Fucose 1-phosphate [periplasm]. L-Fucose 1-phosphate diffusion extracellular to periplasm, no gene assigned.
- L-Fucose 1-phosphate [periplasm] + 2 hydrogenphosphate [cytosol] ⇌ L-Fucose 1-phosphate [cytosol] + 2 hydrogenphosphate [periplasm]. Fucose 1-phosphate transport via phosphate antiport, periplasmatic, no gene assigned.
- Fumarate [extracellular space] ⇌ Fumarate [periplasm]. Fumarate diffusion extracellular to periplasm, no gene assigned.
- Fumarate [periplasm] + 2 proton [periplasm] → Fumarate [cytosol] + 2 proton [cytosol]. Fumarate transport via proton symport (2 H), periplasmatic, no gene assigned.
- Fumarate [cytosol] ⇌ Fumarate [periplasm]. Fumarate transport via diffusion, periplasmatic, no gene assigned.
- Fumarate [periplasm] + proton [periplasm] → Fumarate [cytosol] + proton [cytosol]. fumarate irreversible transport via symport, periplasmatic, no gene assigned.
- fluvstatin-glucuronide [extracellular space] ⇌ fluvstatin-glucuronide [periplasm]. fluvstatin-glucuronide diffusion extracellular to periplasm, no gene assigned.
- fluvstatin-glucuronide [periplasm] + proton [periplasm] → fluvstatin-glucuronide [cytosol] + proton [cytosol]. Glucuronate transport in via proton symport fluvstatin-glucuronide, periplasmatic, no gene assigned.
- des-isopropyl-dihydro-fluvastatin-tetranor-glucuronide [extracellular space] ⇌ des-isopropyl-dihydro-fluvastatin-tetranor-glucuronide [periplasm]. des-isopropyl-dihydro-fluvastatin-tetranor-glucuronide diffusion extracellular to periplasm, no gene assigned.
- des-isopropyl-dihydro-fluvastatin-tetranor-glucuronide [periplasm] + proton [periplasm] → des-isopropyl-dihydro-fluvastatin-tetranor-glucuronide [cytosol] + proton [cytosol]. Glucuronate transport in via proton symport des-isopropyl-dihydro-fluvastatin-tetranor-glucuronide, periplasmatic, no gene assigned.
- des-isopropyl-dihydro-fluvastatin-tetranor [cytosol] → des-isopropyl-dihydro-fluvastatin-tetranor [periplasm]. beta-glucuronidase reaction product export des-isopropyl-dihydro-fluvastatin-tetranor, periplasmatic, no gene assigned.
- des-isopropyl-dihydro-fluvastatin-tetranor [extracellular space] ⇌ des-isopropyl-dihydro-fluvastatin-tetranor [periplasm]. des-isopropyl-dihydro-fluvastatin-tetranor diffusion extracellular to periplasm, no gene assigned.
- fluvastatin [cytosol] → fluvastatin [periplasm]. beta-glucuronidase reaction product export fluvastatin, periplasmatic, no gene assigned.
- fluvastatin [extracellular space] ⇌ fluvastatin [periplasm]. fluvastatin diffusion extracellular to periplasm, no gene assigned.
- D-Glucose 6-phosphate [extracellular space] ⇌ D-Glucose 6-phosphate [periplasm]. D-Glucose 6-phosphate diffusion extracellular to periplasm, no gene assigned.
- D-Glucose 6-phosphate [periplasm] + 2 hydrogenphosphate [cytosol] → D-Glucose 6-phosphate [cytosol] + 2 hydrogenphosphate [periplasm]. Glucose-6-phosphate transport via phosphate antiport, periplasmatic, no gene assigned.
- D-Galactonate [extracellular space] ⇌ D-Galactonate [periplasm]. D-Galactonate diffusion extracellular to periplasm, no gene assigned.
- D-Galactonate [periplasm] + proton [periplasm] ⇌ D-Galactonate [cytosol] + proton [cytosol]. D-galactonate transport via proton symport, reversible, periplasmatic, no gene assigned.
- D-Galactarate [extracellular space] ⇌ D-Galactarate [periplasm]. D-Galactarate diffusion extracellular to periplasm, no gene assigned.
- D-Galactarate [periplasm] + proton [periplasm] ⇌ D-Galactarate [cytosol] + proton [cytosol]. galactarate transport in via proton symport, periplasmatic, no gene assigned.
- galactitol [extracellular space] ⇌ galactitol [periplasm]. galactitol diffusion extracellular to periplasm, no gene assigned.
- galactitol [periplasm] + Phosphoenolpyruvate [cytosol] → Galactitol 1-phosphate [cytosol] + Pyruvate [cytosol]. Galactitol transport via PEP:Pyr PTS, periplasmatic, no gene assigned.
- D-Galacturonate [cytosol] + proton [cytosol] ⇌ D-Galacturonate [periplasm] + proton [periplasm]. galacturonate transport in via proton symport, periplasmatic, no gene assigned.
- D-Galacturonate [extracellular space] ⇌ D-Galacturonate [periplasm]. D-Galacturonate diffusion extracellular to periplasm, no gene assigned.
- D-Galactose [extracellular space] ⇌ D-Galactose [periplasm]. D-Galactose diffusion extracellular to periplasm, no gene assigned.
- ATP [cytosol] + D-Galactose [periplasm] + Water [cytosol] → ADP [cytosol] + D-Galactose [cytosol] + proton [cytosol] + hydrogenphosphate [cytosol]. D-galactose transport via ABC system, periplasmatic (EC 3.6.3.17), no gene assigned.
- D-Galactose [periplasm] ⇌ D-Galactose [cytosol]. Galactose Transport (Uniport), periplasmatic, no gene assigned.
- D-Galactose [periplasm] + 2 proton [periplasm] → D-Galactose [cytosol] + 2 proton [cytosol]. D-Galactose Transport via Proton Symport, periplasmatic, no gene assigned.
- D-Glucosamine [extracellular space] ⇌ D-Glucosamine [periplasm]. D-Glucosamine diffusion extracellular to periplasm, no gene assigned.
- D-Glucosamine [periplasm] + Phosphoenolpyruvate [cytosol] → D-Glucosamine 6-phosphate [cytosol] + Pyruvate [cytosol]. D-glucosamine transport via PEP:Pyr PTS, periplasmatic, no gene assigned.
- gamma-butyrobetaine [cytosol] → gamma-butyrobetaine [periplasm]. gamma-butyrobetaine transport, periplasmatic, no gene assigned.
- glycocholate [extracellular space] ⇌ glycocholate [periplasm]. Glycocholate diffusion extracellular to periplasm, no gene assigned.
- glucuronide-conjugate of 3-methoxy-acetaminophen [extracellular space] ⇌ glucuronide-conjugate of 3-methoxy-acetaminophen [periplasm]. glucuronide-conjugate of 3-methoxy-acetaminophen diffusion extracellular to periplasm, no gene assigned.
- glucuronide-conjugate of 3-methoxy-acetaminophen [periplasm] + proton [periplasm] → glucuronide-conjugate of 3-methoxy-acetaminophen [cytosol] + proton [cytosol]. Glucuronate transport in via proton symport glucuronide-conjugate of 3-methoxy-acetaminophen, periplasmatic, no gene assigned.
- D-gluconate [extracellular space] ⇌ D-gluconate [periplasm]. D-gluconate diffusion extracellular to periplasm, no gene assigned.
- D-gluconate [periplasm] + proton [periplasm] ⇌ D-gluconate [cytosol] + proton [cytosol]. D-gluconate transport via proton symport, reversible, periplasmatic, no gene assigned.
- D-glucarate(2-) [extracellular space] ⇌ D-glucarate(2-) [periplasm]. D-glucarate(2-) diffusion extracellular to periplasm, no gene assigned.
- D-glucarate(2-) [periplasm] + proton [periplasm] ⇌ D-glucarate(2-) [cytosol] + proton [cytosol]. glucarate transport in via proton symport, periplasmatic, no gene assigned.
- D-glucuronate [extracellular space] ⇌ D-glucuronate [periplasm]. D-glucuronate diffusion extracellular to periplasm, no gene assigned.
- D-glucuronate [periplasm] + proton [periplasm] ⇌ D-glucuronate [cytosol] + proton [cytosol]. glucuronate transport in via proton symport, periplasmatic, no gene assigned.
- D-glucose [extracellular space] ⇌ D-glucose [periplasm]. D-glucose diffusion extracellular to periplasm, no gene assigned.
- ATP [cytosol] + D-glucose [periplasm] + Water [cytosol] → ADP [cytosol] + D-glucose [cytosol] + proton [cytosol] + hydrogenphosphate [cytosol]. D-glucose transport via ABC system, periplasmatic (EC 3.6.3.17), no gene assigned.
- D-glucose [periplasm] + Phosphoenolpyruvate [cytosol] → D-Glucose 6-phosphate [cytosol] + Pyruvate [cytosol]. D-glucose transport via PEP:Pyr PTS, periplasmatic, no gene assigned.
- L-glutamine [extracellular space] ⇌ L-glutamine [periplasm]. L-glutamine diffusion extracellular to periplasm, no gene assigned.
- ATP [cytosol] + L-glutamine [periplasm] + Water [cytosol] → ADP [cytosol] + L-glutamine [cytosol] + proton [cytosol] + hydrogenphosphate [cytosol]. L-glutamine transport via ABC system, periplasmatic (EC 3.6.3.21), no gene assigned.
- L-glutamine [periplasm] + proton [periplasm] ⇌ L-glutamine [cytosol] + proton [cytosol]. L-glutamine reversible transport via proton symport, periplasmatic, no gene assigned.
- Galantamine Glucuronide [extracellular space] ⇌ Galantamine Glucuronide [periplasm]. Galantamine Glucuronide diffusion extracellular to periplasm, no gene assigned.
- Galantamine Glucuronide [periplasm] + proton [periplasm] → Galantamine Glucuronide [cytosol] + proton [cytosol]. Glucuronate transport in via proton symport Galantamine Glucuronide, periplasmatic, no gene assigned.
- Galantamine [cytosol] → Galantamine [periplasm]. beta-glucuronidase reaction product export Galantamine, periplasmatic, no gene assigned.
- Galantamine [extracellular space] ⇌ Galantamine [periplasm]. Galantamine diffusion extracellular to periplasm, no gene assigned.
- L-glutamate [extracellular space] ⇌ L-glutamate [periplasm]. L-glutamate diffusion extracellular to periplasm, no gene assigned.
- ATP [cytosol] + L-glutamate [periplasm] + Water [cytosol] → ADP [cytosol] + L-glutamate [cytosol] + proton [cytosol] + hydrogenphosphate [cytosol]. L-glutamate transport via ABC system, periplasmatic (EC 3.6.3.21), no gene assigned.
- L-glutamate [periplasm] + proton [periplasm] → L-glutamate [cytosol] + proton [cytosol]. L-glutamate transport in via proton symport, periplasmatic, no gene assigned.
- L-glutamate [periplasm] + Sodium [periplasm] → L-glutamate [cytosol] + Sodium [cytosol]. Major Facilitator (Mfs) Tcdb:2.A.18.6.3, periplasmatic, no gene assigned.
- Glycyl-L-asparagine [extracellular space] ⇌ Glycyl-L-asparagine [periplasm]. Glycyl-L-asparagine diffusion extracellular to periplasm, no gene assigned.
- ATP [cytosol] + Glycyl-L-asparagine [periplasm] + Water [cytosol] → ADP [cytosol] + Glycyl-L-asparagine [cytosol] + proton [cytosol] + hydrogenphosphate [cytosol]. Glycyl-L-asparagine transport via ABC system, periplasmatic, no gene assigned.
- Glycyl-L-aspartate [extracellular space] ⇌ Glycyl-L-aspartate [periplasm]. Glycyl-L-aspartate diffusion extracellular to periplasm, no gene assigned.
- ATP [cytosol] + Glycyl-L-aspartate [periplasm] + Water [cytosol] → ADP [cytosol] + Glycyl-L-aspartate [cytosol] + proton [cytosol] + hydrogenphosphate [cytosol]. Glycyl-L-aspartate transport via ABC system, periplasmatic, no gene assigned.